Pathway: Terpenoid backbone biosynthesis - Helicobacter pylori oki112
KEGG pathway hpyc00900
Organism: Helicobacter pylori oki112 (Prokaryotes > Bacteria > Campylobacterota > Helicobacter)
Genes are placed on KEGG's reference pathway by orthology. The organism may not use every step.
Class: Metabolism > Metabolism of terpenoids and polyketides

C5 isoprenoid biosynthesis, non-mevalonate pathway (module M00096, partly present):
(1) D-Glyceraldehyde 3-phosphate + Pyruvate <=> 1-Deoxy-D-xylulose 5-phosphate. Pyruvate + D-Glyceraldehyde 3-phosphate <=> 1-Deoxy-D-xylulose 5-phosphate + CO2 (R05636, EC 2.2.1.7). Catalysed by 1-deoxy-D-xylulose-5-phosphate synthase: HPOKI112_02035.
(2) 1-Deoxy-D-xylulose 5-phosphate => 2-C-Methyl-D-erythritol 4-phosphate. 2-C-Methyl-D-erythritol 4-phosphate + NADP+ <=> 1-Deoxy-D-xylulose 5-phosphate + NADPH + H+ (R05688, EC 1.1.1.267). Catalysed by 1-deoxy-D-xylulose-5-phosphate reductoisomerase: HPOKI112_01385.
(3) 2-C-Methyl-D-erythritol 4-phosphate => 4-(Cytidine 5'-diphospho)-2-C-methyl-D-erythritol. 2-C-Methyl-D-erythritol 4-phosphate + CTP <=> 4-(Cytidine 5'-diphospho)-2-C-methyl-D-erythritol + Diphosphate (R05633, EC 2.7.7.60). Catalysed by 2-C-methyl-D-erythritol 4-phosphate cytidylyltransferase / 2-C-methyl-D-erythritol 2,4-cyclodiphosphate synthase: HPOKI112_02435.
(4) 4-(Cytidine 5'-diphospho)-2-C-methyl-D-erythritol => 2-Phospho-4-(cytidine 5'-diphospho)-2-C-methyl-D-erythritol. 4-(Cytidine 5'-diphospho)-2-C-methyl-D-erythritol + ATP <=> 2-Phospho-4-(cytidine 5'-diphospho)-2-C-methyl-D-erythritol + ADP (R05634, EC 2.7.1.148). Catalysed by 4-diphosphocytidyl-2-C-methyl-D-erythritol kinase: HPOKI112_07300.
(5) 2-Phospho-4-(cytidine 5'-diphospho)-2-C-methyl-D-erythritol => 2-C-Methyl-D-erythritol 2,4-cyclodiphosphate. 2-Phospho-4-(cytidine 5'-diphospho)-2-C-methyl-D-erythritol <=> 2-C-Methyl-D-erythritol 2,4-cyclodiphosphate + CMP (R05637, EC 4.6.1.12). Catalysed by 2-C-methyl-D-erythritol 4-phosphate cytidylyltransferase / 2-C-methyl-D-erythritol 2,4-cyclodiphosphate synthase: HPOKI112_02435.
(6) 2-C-Methyl-D-erythritol 2,4-cyclodiphosphate => 1-Hydroxy-2-methyl-2-butenyl 4-diphosphate. 2-C-Methyl-D-erythritol 2,4-cyclodiphosphate + 2 Reduced ferredoxin <=> 1-Hydroxy-2-methyl-2-butenyl 4-diphosphate + H2O + 2 Oxidized ferredoxin (R08689, EC 1.17.7.1). Catalysed by (E)-4-hydroxy-3-methylbut-2-enyl-diphosphate synthase: HPOKI112_03920. Alternatively: 1-Hydroxy-2-methyl-2-butenyl 4-diphosphate + H2O + Oxidized flavodoxin <=> 2-C-Methyl-D-erythritol 2,4-cyclodiphosphate + Reduced flavodoxin (R10859, EC 1.17.7.3). Catalysed by (E)-4-hydroxy-3-methylbut-2-enyl-diphosphate synthase: HPOKI112_03920.
(7) 1-Hydroxy-2-methyl-2-butenyl 4-diphosphate => Isopentenyl diphosphate. 1-Hydroxy-2-methyl-2-butenyl 4-diphosphate + 2 Reduced ferredoxin + 2 H+ <=> Isopentenyl diphosphate + 2 Oxidized ferredoxin + H2O (R05884, EC 1.17.7.4). Catalysed by 4-hydroxy-3-methylbut-2-en-1-yl diphosphate reductase: HPOKI112_05570.
(8) Isopentenyl diphosphate <=> Dimethylallyl diphosphate. Reaction R01123. No gene is listed for this step.

C10-C20 isoprenoid biosynthesis, bacteria (module M00364, partly present):
(1) Dimethylallyl diphosphate + Isopentenyl diphosphate => Geranyl diphosphate. Dimethylallyl diphosphate + Isopentenyl diphosphate <=> Diphosphate + Geranyl diphosphate (R01658, EC 2.5.1.1). Catalysed by farnesyl diphosphate synthase: HPOKI112_04890.
(2) Geranyl diphosphate + Isopentenyl diphosphate => trans,trans-Farnesyl diphosphate. Geranyl diphosphate + Isopentenyl diphosphate <=> Diphosphate + trans,trans-Farnesyl diphosphate (R02003, EC 2.5.1.10). Catalysed by farnesyl diphosphate synthase: HPOKI112_04890.
(3) trans,trans-Farnesyl diphosphate + Isopentenyl diphosphate => Geranylgeranyl diphosphate. Reaction R02061. No gene is listed for this step.

Further reactions:
* Acetyl-CoA <=> Acetoacetyl-CoA. 2 Acetyl-CoA <=> CoA + Acetoacetyl-CoA (R00238, EC 2.3.1.9). Catalysed by acetyl-CoA C-acetyltransferase: HPOKI112_03590.
* trans-Anhydromevalonate 5-phosphate => Isopentenyl phosphate. trans-Anhydromevalonate 5-phosphate <=> Isopentenyl phosphate + CO2 (R12895, EC 4.1.1.126). Catalysed by flavin prenyltransferase: HPOKI112_07480.
* 1-Hydroxy-2-methyl-2-butenyl 4-diphosphate => Dimethylallyl diphosphate. Dimethylallyl diphosphate + 2 Oxidized ferredoxin + H2O <=> 1-Hydroxy-2-methyl-2-butenyl 4-diphosphate + 2 Reduced ferredoxin + 2 H+ (R08210, EC 1.17.7.4). Catalysed by 4-hydroxy-3-methylbut-2-en-1-yl diphosphate reductase: HPOKI112_05570.
* trans,trans-Farnesyl diphosphate => di-trans,poly-cis-Undecaprenyl diphosphate. trans,trans-Farnesyl diphosphate + 8 Isopentenyl diphosphate <=> di-trans,poly-cis-Undecaprenyl diphosphate + 8 Diphosphate (R06447, EC 2.5.1.31). Catalysed by undecaprenyl diphosphate synthase: HPOKI112_06490.
* trans,trans-Farnesyl diphosphate => all-trans-Octaprenyl diphosphate. trans,trans-Farnesyl diphosphate + 5 Isopentenyl diphosphate <=> all-trans-Octaprenyl diphosphate + 5 Diphosphate (R09248, EC 2.5.1.90). Catalysed by octaprenyl-diphosphate synthase: HPOKI112_01500.
